66370.0 (lanl/friendlyNets): Aminobenzoate degradation
Organism: Streptomyces flaveus
4 reactions and 8 genes.
The model file names no subsystems; reactions are grouped by the subsystem or pathway that their identifiers have in BiGG, VMH, KEGG or MetaCyc, so a group may be only a fragment of its pathway.

1. Acylamide aminohydrolase (rxn03869_c0), EC 3.5.1.4
   Benzamide + H2O -> Benzoate + NH3  (cytosol)
   Genes: GGK75838.1 or GGK63950.1 or GGK75853.1

2. vanillin:NAD oxidoreductase (rxn03969_c0), EC 1.2.1.67
   Vanillin + H2O + NAD <-> NADH + 2 H+ + Vanillate  (cytosol)
   Genes: GGK80333.1

3. vanillate:oxygen oxidoreductase (demethylating) (rxn03586_c0), EC 1.14.13.82
   Vanillate + NADH + O2 + H+ -> Formaldehyde + H2O + NAD + Protocatechuate  (cytosol)
   Genes: GGK87983.1 or GGK60167.1

4. 4-Nitrophenyl phosphate phosphohydrolase (rxn02166_c0), EC 3.1.3.1, 3.1.3.2, 3.1.3.41
   4-Nitrophenyl phosphate + H2O -> PNP + Phosphate  (cytosol)
   Genes: GGL13035.1 or GGL17890.1